Metabolic pathways - Jeotgalicoccus sp. ATCC 8456 (part 2 of 5)
KEGG pathway jea01100
Organism: Jeotgalicoccus sp. ATCC 8456 (Prokaryotes > Bacteria > Bacilli > Jeotgalicoccus)
The steps and any description are KEGG's general ones. This genome's genes are matched to them by orthology.

[Guanine ribonucleotide biosynthesis, IMP => GDP,GTP (module M00050, complete in this genome)]
(1) IMP <=> Xanthosine 5'-phosphate. IMP + NAD+ + H2O <=> Xanthosine 5'-phosphate + NADH + H+ (R01130, EC 1.1.1.205). Catalysed by IMP dehydrogenase: guaB (JEM45_07745).
(2) Xanthosine 5'-phosphate <=> GMP. ATP + Xanthosine 5'-phosphate + Ammonia <=> AMP + Diphosphate + GMP (R01230, EC 6.3.5.2). Catalysed by GMP synthase (glutamine-hydrolysing): guaA (JEM45_07750). Alternatively: ATP + Xanthosine 5'-phosphate + L-Glutamine + H2O <=> AMP + Diphosphate + GMP + L-Glutamate (R01231, EC 6.3.5.2). Catalysed by GMP synthase (glutamine-hydrolysing): guaA.
(3) GMP <=> GDP. ATP + GMP <=> ADP + GDP (R00332, EC 2.7.4.8). Catalysed by guanylate kinase: gmk (JEM45_03860).
(4) GDP <=> GTP. ATP + GDP <=> ADP + GTP (R00330, EC 2.7.4.6). Catalysed by nucleoside-diphosphate kinase: ndk.

[Pyrimidine ribonucleotide biosynthesis, UMP => UDP/UTP,CDP/CTP (module M00052, complete in this genome)]
(1) UMP <=> UDP. ATP + UMP <=> ADP + UDP (R00158, EC 2.7.4.22). Catalysed by uridylate kinase: JEM45_03615.
(2) UDP <=> UTP. ATP + UDP <=> ADP + UTP (R00156, EC 2.7.4.6). Catalysed by nucleoside-diphosphate kinase: ndk.
(3) UTP <=> CTP. ATP + UTP + Ammonia <=> ADP + Orthophosphate + CTP (R00571, EC 6.3.4.2). Catalysed by CTP synthase: JEM45_09555. Alternatively: ATP + UTP + L-Glutamine + H2O <=> ADP + Orthophosphate + CTP + L-Glutamate (R00573, EC 6.3.4.2). Catalysed by CTP synthase: JEM45_09555.
(4) CTP <=> CDP. ATP + CDP <=> ADP + CTP (R00570, EC 2.7.4.6). Catalysed by nucleoside-diphosphate kinase: ndk.

[Pentose phosphate pathway, non-oxidative phase, fructose-6P => ribose-5P (module M00007, complete in this genome)]
(1) D-Fructose 6-phosphate + D-Glyceraldehyde 3-phosphate <=> D-Erythrose 4-phosphate + D-Xylulose 5-phosphate (R01067, EC 2.2.1.1). Catalysed by transketolase: tkt (JEM45_02995).
(2) D-Erythrose 4-phosphate + D-Fructose 6-phosphate <=> Sedoheptulose 7-phosphate + D-Glyceraldehyde 3-phosphate. Sedoheptulose 7-phosphate + D-Glyceraldehyde 3-phosphate <=> D-Erythrose 4-phosphate + D-Fructose 6-phosphate (R08575, EC 2.2.1.2). Catalysed by transaldolase: fsa (JEM45_09560).
(3) Sedoheptulose 7-phosphate + D-Glyceraldehyde 3-phosphate <=> D-Ribose 5-phosphate + D-Xylulose 5-phosphate (R01641, EC 2.2.1.1). Catalysed by transketolase: tkt.
(4) D-Xylulose 5-phosphate <=> D-Ribulose 5-phosphate. D-Ribulose 5-phosphate <=> D-Xylulose 5-phosphate (R01529, EC 5.1.3.1). Catalysed by ribulose-phosphate 3-epimerase: rpe (JEM45_03805).
(5) D-Ribulose 5-phosphate <=> D-Ribose 5-phosphate. D-Ribose 5-phosphate <=> D-Ribulose 5-phosphate (R01056, EC 5.3.1.6). Catalysed by ribose 5-phosphate isomerase B: rpiB (JEM45_09600).

[Coenzyme A biosynthesis, pantothenate => CoA (module M00120, complete in this genome)]
(1) Pantothenate <=> D-4'-Phosphopantothenate. ATP + Pantothenate <=> ADP + D-4'-Phosphopantothenate (R03018, EC 2.7.1.33). Catalysed by type II pantothenate kinase: coaW (JEM45_09535).
(2) D-4'-Phosphopantothenate <=> (R)-4'-Phosphopantothenoyl-L-cysteine. CTP + D-4'-Phosphopantothenate + L-Cysteine <=> CMP + Diphosphate + (R)-4'-Phosphopantothenoyl-L-cysteine (R04231, EC 6.3.2.5). Catalysed by phosphopantothenoylcysteine decarboxylase / phosphopantothenate---cysteine ligase: coaBC (JEM45_03850).
(3) (R)-4'-Phosphopantothenoyl-L-cysteine <=> Pantetheine 4'-phosphate. (R)-4'-Phosphopantothenoyl-L-cysteine <=> Pantetheine 4'-phosphate + CO2 (R03269, EC 4.1.1.36). Catalysed by phosphopantothenoylcysteine decarboxylase / phosphopantothenate---cysteine ligase: coaBC.
(4) Pantetheine 4'-phosphate <=> Dephospho-CoA. ATP + Pantetheine 4'-phosphate <=> Diphosphate + Dephospho-CoA (R03035, EC 2.7.7.3). Catalysed by pantetheine-phosphate adenylyltransferase: coaD (JEM45_04025).
(5) Dephospho-CoA <=> CoA. ATP + Dephospho-CoA <=> ADP + CoA (R00130, EC 2.7.1.24). Catalysed by dephospho-CoA kinase: JEM45_01105.

[Molybdenum cofactor biosynthesis, GTP => molybdenum cofactor (module M00880, complete in this genome)]
(1) GTP <=> (8S)-3',8-Cyclo-7,8-dihydroguanosine 5'-triphosphate. GTP + S-Adenosyl-L-methionine + Reduced acceptor <=> (8S)-3',8-Cyclo-7,8-dihydroguanosine 5'-triphosphate + 5'-Deoxyadenosine + L-Methionine + Acceptor (R09394, EC 4.1.99.22). Catalysed by GTP 3',8-cyclase: moaA (JEM45_05555).
(2) (8S)-3',8-Cyclo-7,8-dihydroguanosine 5'-triphosphate <=> Precursor Z. (8S)-3',8-Cyclo-7,8-dihydroguanosine 5'-triphosphate + H2O <=> Precursor Z + Diphosphate (R11372, EC 4.6.1.17). Catalysed by cyclic pyranopterin monophosphate synthase: moaC (JEM45_05585).
(3) Precursor Z <=> Molybdopterin. Precursor Z + 2 Thiocarboxy-[sulfur-carrier protein] <=> Molybdopterin + 2 Sulfur-carrier protein (R09395, EC 2.8.1.12). Catalysed by molybdopterin synthase catalytic subunit: JEM45_05570.
(4) Molybdopterin <=> Adenylated molybdopterin. ATP + Molybdopterin <=> Diphosphate + Adenylated molybdopterin (R09726, EC 2.7.7.75). Catalysed by molybdopterin adenylyltransferase: JEM45_05590.
(5) Adenylated molybdopterin <=> Molybdoenzyme molybdenum cofactor. Adenylated molybdopterin + Molybdate <=> Molybdoenzyme molybdenum cofactor + AMP + H2O (R09735, EC 2.10.1.1). Catalysed by molybdopterin molybdotransferase: JEM45_05580.

[Adenine ribonucleotide biosynthesis, IMP => ADP,ATP (module M00049, complete in this genome)]
(1) IMP <=> N6-(1,2-Dicarboxyethyl)-AMP. GTP + IMP + L-Aspartate <=> GDP + Orthophosphate + N6-(1,2-Dicarboxyethyl)-AMP (R01135, EC 6.3.4.4). Catalysed by adenylosuccinate synthase: JEM45_07530.
(2) N6-(1,2-Dicarboxyethyl)-AMP <=> AMP. N6-(1,2-Dicarboxyethyl)-AMP <=> Fumarate + AMP (R01083, EC 4.3.2.2). Catalysed by adenylosuccinate lyase: purB.
(3) AMP <=> ADP. ATP + AMP <=> 2 ADP (R00127, EC 2.7.4.3). Catalysed by adenylate kinase: JEM45_06310.
(4) ADP <=> ATP. ATP + NDP <=> ADP + Nucleoside triphosphate (R00331, EC 2.7.4.6). Catalysed by nucleoside-diphosphate kinase: ndk.

[C1-unit interconversion, prokaryotes (module M00140, complete in this genome)]
(1) Tetrahydrofolate <=> 5,10-Methylenetetrahydrofolate. 5,10-Methylenetetrahydrofolate + Glycine + H2O <=> Tetrahydrofolate + L-Serine (R00945, EC 2.1.2.1). Catalysed by glycine hydroxymethyltransferase: JEM45_09610.
(2) 5,10-Methylenetetrahydrofolate <=> 5,10-Methenyltetrahydrofolate. 5,10-Methylenetetrahydrofolate + NADP+ <=> 5,10-Methenyltetrahydrofolate + NADPH (R01220, EC 1.5.1.5). Catalysed by methylenetetrahydrofolate dehydrogenase (NADP+) / methenyltetrahydrofolate cyclohydrolase: folD (JEM45_04320), JEM45_10570.
(3) 5,10-Methenyltetrahydrofolate <=> 10-Formyltetrahydrofolate. 5,10-Methenyltetrahydrofolate + H2O <=> 10-Formyltetrahydrofolate + H+ (R01655, EC 3.5.4.9). Catalysed by methylenetetrahydrofolate dehydrogenase (NADP+) / methenyltetrahydrofolate cyclohydrolase: folD, JEM45_10570.
(4) 10-Formyltetrahydrofolate <=> Tetrahydrofolate. Tetrahydrofolate + Formate + ATP <=> ADP + Orthophosphate + 10-Formyltetrahydrofolate (R00943, EC 6.3.4.3). Catalysed by formate--tetrahydrofolate ligase: JEM45_00815.

[Histidine degradation, histidine => N-formiminoglutamate => glutamate (module M00045, complete in this genome)]
(1) L-Histidine <=> Urocanate. L-Histidine <=> Urocanate + Ammonia (R01168, EC 4.3.1.3). Catalysed by histidine ammonia-lyase: hutH (JEM45_07570).
(2) Urocanate <=> 4-Imidazolone-5-propanoate. 4-Imidazolone-5-propanoate <=> Urocanate + H2O (R02914, EC 4.2.1.49). Catalysed by urocanate hydratase: hutU (JEM45_07565).
(3) 4-Imidazolone-5-propanoate <=> N-Formimino-L-glutamate. 4-Imidazolone-5-propanoate + H2O <=> N-Formimino-L-glutamate (R02288, EC 3.5.2.7). Catalysed by imidazolonepropionase: JEM45_07560.
(4) N-Formimino-L-glutamate <=> N-Formyl-L-glutamate. Reaction R02286. No gene is listed for this step.
(5) N-Formyl-L-glutamate <=> L-Glutamate. Reaction R00525. No gene is listed for this step.
Alternative to steps 4-5: N-Formimino-L-glutamate <=> L-Glutamate. N-Formimino-L-glutamate + H2O <=> L-Glutamate + Formamide (R02285, EC 3.5.3.8). Catalysed by formiminoglutamase: JEM45_04305.

[Glycine cleavage system (module M00621, complete in this genome)]
(1) Glycine + Lipoylprotein <=> [Protein]-S8-aminomethyldihydrolipoyllysine + CO2 (R03425, EC 1.4.4.2). Catalysed by glycine cleavage system P protein (glycine dehydrogenase) subunit 1: gcvPA (JEM45_05905); glycine cleavage system P protein (glycine dehydrogenase) subunit 2: gcvPB (JEM45_05900).
(2) [Protein]-S8-aminomethyldihydrolipoyllysine + Tetrahydrofolate <=> Dihydrolipoylprotein + 5,10-Methylenetetrahydrofolate + Ammonia (R04125, EC 2.1.2.10). Catalysed by glycine cleavage system T protein (aminomethyltransferase): gcvT (JEM45_02245).
(3) Dihydrolipoylprotein <=> Lipoylprotein. Dihydrolipoylprotein + NAD+ <=> Lipoylprotein + NADH + H+ (R03815, EC 1.8.1.4). Catalysed by dihydrolipoyl dehydrogenase: lpdA, JEM45_07890.
(4) From the substrate of step 2: Glycine + Tetrahydrofolate <=> Ammonia + 5,10-Methylenetetrahydrofolate. Glycine + Tetrahydrofolate + NAD+ <=> 5,10-Methylenetetrahydrofolate + Ammonia + CO2 + NADH + H+ (R01221, EC 1.4.1.27). Catalysed by glycine cleavage system P protein (glycine dehydrogenase) subunit 1: gcvPA; glycine cleavage system P protein (glycine dehydrogenase) subunit 2: gcvPB; dihydrolipoyl dehydrogenase: lpdA, JEM45_07890; glycine cleavage system T protein (aminomethyltransferase): gcvT; glycine cleavage system H protein: gcvH (JEM45_05000).

[Leucine biosynthesis, 2-oxoisovalerate => 2-oxoisocaproate (module M00432, complete in this genome)]
(1) 3-Methyl-2-oxobutanoic acid + Acetyl-CoA <=> alpha-Isopropylmalate. alpha-Isopropylmalate + CoA <=> Acetyl-CoA + 3-Methyl-2-oxobutanoic acid + H2O (R01213, EC 2.3.3.13). Catalysed by 2-isopropylmalate synthase: JEM45_04165.
(2) alpha-Isopropylmalate => (2R,3S)-3-Isopropylmalate. alpha-Isopropylmalate <=> 2-Isopropylmaleate + H2O (R03968, EC 4.2.1.33). Catalysed by 3-isopropylmalate/(R)-2-methylmalate dehydratase large subunit: leuC (JEM45_04155); 3-isopropylmalate/(R)-2-methylmalate dehydratase small subunit: leuD (JEM45_04150). Then: (2R,3S)-3-Isopropylmalate <=> 2-Isopropylmaleate + H2O (R04001, EC 4.2.1.33). Catalysed by 3-isopropylmalate/(R)-2-methylmalate dehydratase large subunit: leuC; 3-isopropylmalate/(R)-2-methylmalate dehydratase small subunit: leuD.
(3) (2R,3S)-3-Isopropylmalate <=> 4-Methyl-2-oxopentanoate. (2R,3S)-3-Isopropylmalate + NAD+ <=> (2S)-2-Isopropyl-3-oxosuccinate + NADH + H+ (R04426, EC 1.1.1.85). Catalysed by 3-isopropylmalate dehydrogenase: leuB (JEM45_04160). Then: 4-Methyl-2-oxopentanoate + CO2 <=> (2S)-2-Isopropyl-3-oxosuccinate (R01652). Non-enzymatic.

[Fatty acid biosynthesis, initiation (module M00082, complete in this genome)]
(1) Acetyl-CoA <=> Malonyl-CoA. ATP + Acetyl-CoA + HCO3- <=> ADP + Orthophosphate + Malonyl-CoA (R00742, EC 6.4.1.2). Catalysed by acetyl-CoA carboxylase, biotin carboxylase subunit: accC (JEM45_02205), JEM45_10365; acetyl-CoA carboxylase carboxyl transferase subunit alpha: JEM45_01060; acetyl-CoA carboxylase carboxyl transferase subunit beta: JEM45_01055; acetyl-CoA carboxylase biotin carboxyl carrier protein: accB (JEM45_02210), JEM45_10360.
(2) Malonyl-CoA <=> Malonyl-[acyl-carrier protein]. Malonyl-CoA + Acyl-carrier protein <=> CoA + Malonyl-[acyl-carrier protein] (R01626, EC 2.3.1.39). Catalysed by [acyl-carrier-protein] S-malonyltransferase: fabD (JEM45_03745).
(3) From the substrate of step 1: Acetyl-CoA <=> Acetyl-[acyl-carrier protein]. Reaction R01624. No gene is listed for this step.
(4) Acetyl-[acyl-carrier protein] + Malonyl-[acyl-carrier protein] <=> Acetoacetyl-[acp]. Reaction R04355 (fabF), as in step 1 of module M00083.
Alternative to steps 3-4: Acetyl-CoA + Malonyl-[acyl-carrier protein] <=> Acetoacetyl-[acp]. Acetyl-CoA + Malonyl-[acyl-carrier protein] <=> Acetoacetyl-[acp] + CoA + CO2 (R10707, EC 2.3.1.180). Catalysed by 3-oxoacyl-[acyl-carrier-protein] synthase III: JEM45_04635.

[Proline metabolism (module M00972, complete in this genome)]
(1) L-Ornithine <=> L-Glutamate 5-semialdehyde. L-Ornithine + 2-Oxoglutarate <=> L-Glutamate 5-semialdehyde + L-Glutamate (R00667, EC 2.6.1.13). Catalysed by ornithine--oxo-acid transaminase: JEM45_04785.
(2) L-Glutamate 5-semialdehyde <=> (S)-1-Pyrroline-5-carboxylate. L-Glutamate 5-semialdehyde <=> (S)-1-Pyrroline-5-carboxylate + H2O (R03314). Non-enzymatic.
(3) (S)-1-Pyrroline-5-carboxylate <=> L-Proline. L-Proline + NAD+ <=> (S)-1-Pyrroline-5-carboxylate + NADH + H+ (R01248, EC 1.5.1.2). Catalysed by pyrroline-5-carboxylate reductase: proC (JEM45_06045). Alternatively: L-Proline + NADP+ <=> (S)-1-Pyrroline-5-carboxylate + NADPH + H+ (R01251, EC 1.5.1.2). Catalysed by pyrroline-5-carboxylate reductase: proC.
(4) L-Proline <=> (S)-1-Pyrroline-5-carboxylate. L-Proline + Quinone <=> (S)-1-Pyrroline-5-carboxylate + Hydroquinone (R01253, EC 1.5.5.2). Catalysed by proline dehydrogenase: JEM45_00665.

[Thiamine salvage pathway, HMP/HET => TMP (module M00899, complete in this genome)]
(1) 5-(2-Hydroxyethyl)-4-methylthiazole <=> 4-Methyl-5-(2-phosphooxyethyl)thiazole. ATP + 5-(2-Hydroxyethyl)-4-methylthiazole <=> ADP + 4-Methyl-5-(2-phosphooxyethyl)thiazole (R04448, EC 2.7.1.50). Catalysed by hydroxyethylthiazole kinase: thiM (JEM45_09720).
(2) New starting compound: 4-Amino-5-hydroxymethyl-2-methylpyrimidine <=> 4-Amino-2-methyl-5-(phosphooxymethyl)pyrimidine. ATP + 4-Amino-5-hydroxymethyl-2-methylpyrimidine <=> ADP + 4-Amino-2-methyl-5-(phosphooxymethyl)pyrimidine (R03471, EC 2.7.1.49). Catalysed by hydroxymethylpyrimidine/phosphomethylpyrimidine kinase: thiD (JEM45_09715).
(3) 4-Amino-2-methyl-5-(phosphooxymethyl)pyrimidine <=> 4-Amino-5-hydroxymethyl-2-methylpyrimidine diphosphate. ATP + 4-Amino-2-methyl-5-(phosphooxymethyl)pyrimidine <=> ADP + 4-Amino-5-hydroxymethyl-2-methylpyrimidine diphosphate (R04509, EC 2.7.4.7). Catalysed by hydroxymethylpyrimidine/phosphomethylpyrimidine kinase: thiD.
(4) 4-Amino-5-hydroxymethyl-2-methylpyrimidine diphosphate + 4-Methyl-5-(2-phosphooxyethyl)thiazole <=> Thiamin monophosphate. 4-Amino-5-hydroxymethyl-2-methylpyrimidine diphosphate + 4-Methyl-5-(2-phosphooxyethyl)thiazole <=> Diphosphate + Thiamin monophosphate (R03223, EC 2.5.1.3). Catalysed by thiamine-phosphate pyrophosphorylase: JEM45_09725.

[Arginine biosynthesis, ornithine => arginine (module M00844, complete in this genome)]
(1) Carbamoyl phosphate + L-Ornithine <=> L-Citrulline. Carbamoyl phosphate + L-Ornithine <=> Orthophosphate + L-Citrulline (R01398, EC 2.1.3.3). Catalysed by ornithine carbamoyltransferase: argF (JEM45_05725).
(2) L-Citrulline + L-Aspartate <=> N-(L-Arginino)succinate. ATP + L-Citrulline + L-Aspartate <=> AMP + Diphosphate + N-(L-Arginino)succinate (R01954, EC 6.3.4.5). Catalysed by argininosuccinate synthase: JEM45_02310.
(3) N-(L-Arginino)succinate <=> L-Arginine + Fumarate. N-(L-Arginino)succinate <=> Fumarate + L-Arginine (R01086, EC 4.3.2.1). Catalysed by argininosuccinate lyase: argH (JEM45_02305).

[Cysteine biosynthesis, serine => cysteine (module M00021, complete in this genome)]
(1) L-Serine <=> O-Acetyl-L-serine. L-Serine + Acetyl-CoA <=> O-Acetyl-L-serine + CoA (R00586, EC 2.3.1.30). Catalysed by serine O-acetyltransferase: JEM45_03315, cysE (JEM45_08730).
(2) O-Acetyl-L-serine + Hydrogen sulfide <=> L-Cysteine. O-Acetyl-L-serine + Hydrogen sulfide <=> L-Cysteine + Acetate (R00897, EC 2.5.1.47). Catalysed by cysteine synthase: cysK (JEM45_08635).

[Phosphate acetyltransferase-acetate kinase pathway, acetyl-CoA => acetate (module M00579, complete in this genome)]
(1) Acetyl-CoA <=> Acetyl phosphate. Acetyl-CoA + Orthophosphate <=> CoA + Acetyl phosphate (R00230, EC 2.3.1.8). Catalysed by phosphate acetyltransferase: pta (JEM45_08970).
(2) Acetyl phosphate <=> Acetate. ATP + Acetate <=> ADP + Acetyl phosphate (R00315, EC 2.7.2.1). Catalysed by acetate kinase: JEM45_00990.

[UDP-ManNAcA biosynthesis, UDP-GlcNAc => UDP-ManNAcA (module M01014, complete in this genome)]
(1) UDP-N-acetyl-alpha-D-glucosamine <=> UDP-N-acetyl-D-mannosamine (R00420, EC 5.1.3.14). Catalysed by UDP-N-acetylglucosamine 2-epimerase (non-hydrolysing): wecB (JEM45_09620).
(2) UDP-N-acetyl-D-mannosamine <=> UDP-N-acetyl-D-mannosaminouronate. UDP-N-acetyl-D-mannosamine + 2 NAD+ + H2O <=> UDP-N-acetyl-D-mannosaminouronate + 2 NADH + 2 H+ (R03317, EC 1.1.1.336). Catalysed by UDP-N-acetyl-D-mannosaminuronic acid dehydrogenase: JEM45_03375.

[Tetrahydrofolate biosynthesis, GTP => THF (module M00126, partly present)]
(1) GTP <=> Formamidopyrimidine nucleoside triphosphate. GTP + H2O <=> Formamidopyrimidine nucleoside triphosphate (R00428, EC 3.5.4.16). Catalysed by GTP cyclohydrolase IB: JEM45_08885.
(2) Formamidopyrimidine nucleoside triphosphate <=> 2,5-Diaminopyrimidine nucleoside triphosphate. Formamidopyrimidine nucleoside triphosphate + H2O <=> 2,5-Diaminopyrimidine nucleoside triphosphate + Formate (R05046, EC 3.5.4.16). Catalysed by GTP cyclohydrolase IB: JEM45_08885.
(3) 2,5-Diaminopyrimidine nucleoside triphosphate <=> 2,5-Diamino-6-(5'-triphosphoryl-3',4'-trihydroxy-2'-oxopentyl)-amino-4-oxopyrimidine (R05048, EC 3.5.4.16). Catalysed by GTP cyclohydrolase IB: JEM45_08885.
(4) 2,5-Diamino-6-(5'-triphosphoryl-3',4'-trihydroxy-2'-oxopentyl)-amino-4-oxopyrimidine <=> 7,8-Dihydroneopterin 3'-triphosphate. 7,8-Dihydroneopterin 3'-triphosphate + H2O <=> 2,5-Diamino-6-(5'-triphosphoryl-3',4'-trihydroxy-2'-oxopentyl)-amino-4-oxopyrimidine (R04639, EC 3.5.4.16). Catalysed by GTP cyclohydrolase IB: JEM45_08885.
(5) 7,8-Dihydroneopterin 3'-triphosphate <=> Dihydroneopterin phosphate. Reaction R04638. No gene is listed for this step.
(6) Dihydroneopterin phosphate <=> 7,8-Dihydroneopterin. Reaction R04621. No gene is listed for this step.
(7) 7,8-Dihydroneopterin <=> 6-(Hydroxymethyl)-7,8-dihydropterin. 7,8-Dihydroneopterin <=> Glycolaldehyde + 6-(Hydroxymethyl)-7,8-dihydropterin (R03504, EC 4.1.2.25). Catalysed by 7,8-dihydroneopterin aldolase/epimerase/oxygenase: folB (JEM45_08645).
(8) 6-(Hydroxymethyl)-7,8-dihydropterin <=> 6-Hydroxymethyl-7,8-dihydropterin diphosphate. ATP + 6-(Hydroxymethyl)-7,8-dihydropterin <=> AMP + 6-Hydroxymethyl-7,8-dihydropterin diphosphate (R03503, EC 2.7.6.3). Catalysed by 2-amino-4-hydroxy-6-hydroxymethyldihydropteridine diphosphokinase: folK (JEM45_08650).
(9) From the product of step 7: 6-(Hydroxymethyl)-7,8-dihydropterin <=> Dihydropteroate. 6-(Hydroxymethyl)-7,8-dihydropterin + 4-Aminobenzoate <=> Dihydropteroate + H2O (R03066, EC 2.5.1.15). Catalysed by dihydropteroate synthase: folP (JEM45_08640).
(10) From the product of step 8: 6-Hydroxymethyl-7,8-dihydropterin diphosphate <=> Dihydropteroate. 6-Hydroxymethyl-7,8-dihydropterin diphosphate + 4-Aminobenzoate <=> Diphosphate + Dihydropteroate (R03067, EC 2.5.1.15). Catalysed by dihydropteroate synthase: folP.
(11) Dihydropteroate <=> Dihydrofolate. ATP + Dihydropteroate + L-Glutamate <=> ADP + Orthophosphate + Dihydrofolate (R02237, EC 6.3.2.12, 6.3.2.17). Catalysed by dihydrofolate synthase / folylpolyglutamate synthase: JEM45_01440.
(12) Dihydrofolate <=> Tetrahydrofolate. Tetrahydrofolate + NAD+ <=> Dihydrofolate + NADH + H+ (R00936, EC 1.5.1.3). Catalysed by dihydrofolate reductase: JEM45_01775, JEM45_07300. Alternatively: Tetrahydrofolate + NADP+ <=> Dihydrofolate + NADPH + H+ (R00939, EC 1.5.1.3). Catalysed by dihydrofolate reductase: JEM45_01775, JEM45_07300.

[Histidine biosynthesis, PRPP => histidine (module M00026, partly present)]
(1) 5-Phospho-alpha-D-ribose 1-diphosphate <=> 1-(5-Phospho-D-ribosyl)-ATP. 1-(5-Phospho-D-ribosyl)-ATP + Diphosphate <=> ATP + 5-Phospho-alpha-D-ribose 1-diphosphate (R01071, EC 2.4.2.17). Catalysed by ATP phosphoribosyltransferase: JEM45_06775.
(2) 1-(5-Phospho-D-ribosyl)-ATP <=> Phosphoribosyl-AMP. 1-(5-Phospho-D-ribosyl)-ATP + H2O <=> Phosphoribosyl-AMP + Diphosphate (R04035, EC 3.6.1.31). Catalysed by phosphoribosyl-AMP cyclohydrolase / phosphoribosyl-ATP pyrophosphohydrolase: JEM45_06745.
(3) Phosphoribosyl-AMP <=> 5-(5-Phospho-D-ribosylaminoformimino)-1-(5-phosphoribosyl)-imidazole-4-carboxamide. Phosphoribosyl-AMP + H2O <=> 5-(5-Phospho-D-ribosylaminoformimino)-1-(5-phosphoribosyl)-imidazole-4-carboxamide (R04037, EC 3.5.4.19). Catalysed by phosphoribosyl-AMP cyclohydrolase / phosphoribosyl-ATP pyrophosphohydrolase: JEM45_06745.
(4) 5-(5-Phospho-D-ribosylaminoformimino)-1-(5-phosphoribosyl)-imidazole-4-carboxamide <=> N-(5'-Phospho-D-1'-ribulosylformimino)-5-amino-1-(5''-phospho-D-ribosyl)-4-imidazolecarboxamide (R04640, EC 5.3.1.16). Catalysed by phosphoribosylformimino-5-aminoimidazole carboxamide ribotide isomerase: JEM45_06755.
(5) N-(5'-Phospho-D-1'-ribulosylformimino)-5-amino-1-(5''-phospho-D-ribosyl)-4-imidazolecarboxamide <=> D-erythro-1-(Imidazol-4-yl)glycerol 3-phosphate. N-(5'-Phospho-D-1'-ribulosylformimino)-5-amino-1-(5''-phospho-D-ribosyl)-4-imidazolecarboxamide + L-Glutamine <=> D-erythro-1-(Imidazol-4-yl)glycerol 3-phosphate + 1-(5'-Phosphoribosyl)-5-amino-4-imidazolecarboxamide + L-Glutamate (R04558, EC 4.3.2.10). Catalysed by imidazole glycerol-phosphate synthase subunit HisF: hisF (JEM45_06750).
(6) D-erythro-1-(Imidazol-4-yl)glycerol 3-phosphate <=> 3-(Imidazol-4-yl)-2-oxopropyl phosphate. D-erythro-1-(Imidazol-4-yl)glycerol 3-phosphate <=> 3-(Imidazol-4-yl)-2-oxopropyl phosphate + H2O (R03457, EC 4.2.1.19). Catalysed by imidazoleglycerol-phosphate dehydratase: hisB (JEM45_06760).
(7) 3-(Imidazol-4-yl)-2-oxopropyl phosphate <=> L-Histidinol phosphate. L-Histidinol phosphate + 2-Oxoglutarate <=> 3-(Imidazol-4-yl)-2-oxopropyl phosphate + L-Glutamate (R03243, EC 2.6.1.9). Catalysed by histidinol-phosphate aminotransferase: JEM45_06765.
(8) L-Histidinol phosphate <=> L-Histidinol. Reaction R03013. No gene is listed for this step.
(9) L-Histidinol <=> L-Histidinal. L-Histidinol + NAD+ <=> L-Histidinal + NADH + H+ (R03012, EC 1.1.1.23). Catalysed by histidinol dehydrogenase: hisD (JEM45_06770).
(10) L-Histidinal <=> L-Histidine. L-Histidinal + H2O + NAD+ <=> L-Histidine + NADH + H+ (R01163, EC 1.1.1.23). Catalysed by histidinol dehydrogenase: hisD.

[Glycolysis (Embden-Meyerhof pathway), glucose => pyruvate (module M00001, partly present)]
(1) alpha-D-Glucose <=> alpha-D-Glucose 6-phosphate. Reaction R01786 or R02189 or R09085. No gene is listed for this step.
(2) alpha-D-Glucose 6-phosphate <=> D-Fructose 6-phosphate. Reaction R13199. No gene is listed for this step.
(3) D-Fructose 6-phosphate <=> D-Fructose 1,6-bisphosphate. ATP + D-Fructose 6-phosphate <=> ADP + D-Fructose 1,6-bisphosphate (R00756, EC 2.7.1.11). Catalysed by 6-phosphofructokinase 1: pfkA (JEM45_01065).
(4) D-Fructose 1,6-bisphosphate <=> Glycerone phosphate + D-Glyceraldehyde 3-phosphate. Reaction R01068 (JEM45_10065), as in step 7 of module M00003.
(5) Glycerone phosphate <=> D-Glyceraldehyde 3-phosphate. Reaction R01015 (JEM45_05100), as in step 6 of module M00003.
(6) D-Glyceraldehyde 3-phosphate <=> 3-Phospho-D-glyceroyl phosphate. Reaction R01061 (gap), as in step 5 of module M00003. Alternatively: Reaction R01063 (gap), as in step 5 of module M00003.
(7) 3-Phospho-D-glyceroyl phosphate <=> 3-Phospho-D-glycerate. Reaction R01512 (JEM45_05105), as in step 4 of module M00003.
(8) 3-Phospho-D-glycerate <=> 2-Phospho-D-glycerate. Reaction R01518 (JEM45_05095), as in step 3 of module M00003.
(9) 2-Phospho-D-glycerate <=> Phosphoenolpyruvate. Reaction R00658 (eno), as in step 2 of module M00003.
(10) Phosphoenolpyruvate <=> Pyruvate. ATP + Pyruvate <=> ADP + Phosphoenolpyruvate (R00200, EC 2.7.1.40). Catalysed by pyruvate kinase: pyk (JEM45_01070), JEM45_07070.

[Heme biosynthesis, plants and bacteria, glutamate => heme (module M00121, partly present)]
(1) L-Glutamate <=> L-Glutamyl-tRNA(Glu). tRNA(Glu) + L-Glutamate + ATP <=> L-Glutamyl-tRNA(Glu) + Diphosphate + AMP (R05578, EC 6.1.1.24). Catalysed by nondiscriminating glutamyl-tRNA synthetase: JEM45_08725.
(2) L-Glutamyl-tRNA(Glu) <=> (S)-4-Amino-5-oxopentanoate. Reaction R04109 (JEM45_01395), as in step 1 of module M00926.
(3) (S)-4-Amino-5-oxopentanoate <=> 5-Aminolevulinate. Reaction R02272 (JEM45_00045, hemL), as in step 2 of module M00926.
(4) 5-Aminolevulinate <=> Porphobilinogen. Reaction R00036 (hemB), as in step 3 of module M00926.
(5) Porphobilinogen <=> Hydroxymethylbilane. Reaction R00084 (hemC), as in step 4 of module M00926.
(6) Hydroxymethylbilane <=> Uroporphyrinogen III. Reaction R03165 (JEM45_01410), as in step 5 of module M00926.
(7) Uroporphyrinogen III <=> Coproporphyrinogen III. Reaction R03197 (hemE), as in step 6 of module M00926.
(8) Coproporphyrinogen III <=> Protoporphyrinogen IX. Reaction R03220 or R06895. No gene is listed for this step.
(9) Protoporphyrinogen IX <=> Protoporphyrin. Protoporphyrinogen IX + 3 Oxygen <=> Protoporphyrin + 3 Hydrogen peroxide (R03222, EC 1.3.3.4). Catalysed by protoporphyrinogen/coproporphyrinogen III oxidase: JEM45_00410.
(10) Protoporphyrin <=> Heme. Protoporphyrin + Fe2+ <=> Heme + 2 H+ (R00310, EC 4.98.1.1). Catalysed by protoporphyrin/coproporphyrin ferrochelatase: hemH.

[Menaquinone biosynthesis, chorismate (+ polyprenyl-PP) => menaquinol (module M00116, partly present)]
(1) Chorismate <=> Isochorismate (R01717, EC 5.4.4.2). Catalysed by menaquinone-specific isochorismate synthase: JEM45_00540.
(2) Isochorismate <=> 2-Succinyl-5-enolpyruvyl-6-hydroxy-3-cyclohexene-1-carboxylate. Isochorismate + 2-Oxoglutarate <=> 2-Succinyl-5-enolpyruvyl-6-hydroxy-3-cyclohexene-1-carboxylate + CO2 (R08165, EC 2.2.1.9). Catalysed by 2-succinyl-5-enolpyruvyl-6-hydroxy-3-cyclohexene-1-carboxylate synthase: menD (JEM45_00545).
(3) 2-Succinyl-5-enolpyruvyl-6-hydroxy-3-cyclohexene-1-carboxylate <=> (1R,6R)-6-Hydroxy-2-succinylcyclohexa-2,4-diene-1-carboxylate. 2-Succinyl-5-enolpyruvyl-6-hydroxy-3-cyclohexene-1-carboxylate <=> (1R,6R)-6-Hydroxy-2-succinylcyclohexa-2,4-diene-1-carboxylate + Pyruvate (R08166, EC 4.2.99.20). Catalysed by 2-succinyl-6-hydroxy-2,4-cyclohexadiene-1-carboxylate synthase: menH (JEM45_00550).
(4) (1R,6R)-6-Hydroxy-2-succinylcyclohexa-2,4-diene-1-carboxylate <=> 2-Succinylbenzoate. 2-Succinylbenzoate + H2O <=> (1R,6R)-6-Hydroxy-2-succinylcyclohexa-2,4-diene-1-carboxylate (R04031, EC 4.2.1.113). Catalysed by o-succinylbenzoate synthase: menC (JEM45_06965), menC (JEM45_09440).
(5) 2-Succinylbenzoate <=> 2-Succinylbenzoyl-CoA. ATP + 2-Succinylbenzoate + CoA <=> AMP + Diphosphate + 2-Succinylbenzoyl-CoA (R04030, EC 6.2.1.26). Catalysed by o-succinylbenzoate---CoA ligase: menE (JEM45_00560).
(6) 2-Succinylbenzoyl-CoA <=> 1,4-Dihydroxy-2-naphthoyl-CoA. 2-Succinylbenzoyl-CoA <=> 1,4-Dihydroxy-2-naphthoyl-CoA + H2O (R07263, EC 4.1.3.36). Catalysed by naphthoate synthase: menB (JEM45_00555).
(7) 1,4-Dihydroxy-2-naphthoyl-CoA <=> 1,4-Dihydroxy-2-naphthoate. Reaction R07262. No gene is listed for this step.
(8) 1,4-Dihydroxy-2-naphthoate + all-trans-Polyprenyl diphosphate <=> Demethylmenaquinol. all-trans-Polyprenyl diphosphate + 1,4-Dihydroxy-2-naphthoate <=> Demethylmenaquinol + Diphosphate + CO2 (R10757, EC 2.5.1.74). Catalysed by 1,4-dihydroxy-2-naphthoate polyprenyltransferase: JEM45_00535.
(9) Demethylmenaquinol <=> Menaquinol. Demethylmenaquinol + S-Adenosyl-L-methionine <=> Menaquinol + S-Adenosyl-L-homocysteine (R09736, EC 2.1.1.163). Catalysed by demethylmenaquinone methyltransferase / 2-methoxy-6-polyprenyl-1,4-benzoquinol methylase: JEM45_01955.

[Lysine biosynthesis, acetyl-DAP pathway, aspartate => lysine (module M00525, partly present)]
(1) L-Aspartate <=> 4-Phospho-L-aspartate. Reaction R00480 (JEM45_02695), as in step 1 of module M00018.
(2) 4-Phospho-L-aspartate <=> L-Aspartate 4-semialdehyde. Reaction R02291 (JEM45_01640), as in step 2 of module M00018.
(3) L-Aspartate 4-semialdehyde <=> (2S,4S)-4-Hydroxy-2,3,4,5-tetrahydrodipicolinate. L-Aspartate 4-semialdehyde + Pyruvate <=> (2S,4S)-4-Hydroxy-2,3,4,5-tetrahydrodipicolinate + H2O (R10147, EC 4.3.3.7). Catalysed by 4-hydroxy-tetrahydrodipicolinate synthase: JEM45_01645.
(4) (2S,4S)-4-Hydroxy-2,3,4,5-tetrahydrodipicolinate <=> 2,3,4,5-Tetrahydrodipicolinate. 2,3,4,5-Tetrahydrodipicolinate + NAD+ + H2O <=> (2S,4S)-4-Hydroxy-2,3,4,5-tetrahydrodipicolinate + NADH + H+ (R04198, EC 1.17.1.8). Catalysed by 4-hydroxy-tetrahydrodipicolinate reductase: dapB (JEM45_01650). Alternatively: 2,3,4,5-Tetrahydrodipicolinate + NADP+ + H2O <=> (2S,4S)-4-Hydroxy-2,3,4,5-tetrahydrodipicolinate + NADPH + H+ (R04199, EC 1.17.1.8). Catalysed by 4-hydroxy-tetrahydrodipicolinate reductase: dapB.
(5) 2,3,4,5-Tetrahydrodipicolinate <=> N-Acetyl-L-2-amino-6-oxopimelate. 2,3,4,5-Tetrahydrodipicolinate + Acetyl-CoA + H2O <=> N-Acetyl-L-2-amino-6-oxopimelate + CoA (R04364, EC 2.3.1.89). Catalysed by tetrahydrodipicolinate N-acetyltransferase: dapD (JEM45_01655).
(6) N-Acetyl-L-2-amino-6-oxopimelate <=> N6-Acetyl-LL-2,6-diaminoheptanedioate. N6-Acetyl-LL-2,6-diaminoheptanedioate + 2-Oxoglutarate <=> N-Acetyl-L-2-amino-6-oxopimelate + L-Glutamate (R04467, EC 2.6.1.-). Catalysed by aminotransferase: JEM45_09355.
(7) N6-Acetyl-LL-2,6-diaminoheptanedioate <=> LL-2,6-Diaminoheptanedioate. Reaction R02733. No gene is listed for this step.
(8) LL-2,6-Diaminoheptanedioate <=> meso-2,6-Diaminoheptanedioate. Reaction R02735. No gene is listed for this step.
(9) meso-2,6-Diaminoheptanedioate <=> L-Lysine. meso-2,6-Diaminoheptanedioate <=> L-Lysine + CO2 (R00451, EC 4.1.1.20). Catalysed by diaminopimelate decarboxylase: lysA (JEM45_01670).

[C5 isoprenoid biosynthesis, non-mevalonate pathway (module M00096, partly present)]
(1) D-Glyceraldehyde 3-phosphate + Pyruvate <=> 1-Deoxy-D-xylulose 5-phosphate. Pyruvate + D-Glyceraldehyde 3-phosphate <=> 1-Deoxy-D-xylulose 5-phosphate + CO2 (R05636, EC 2.2.1.7). Catalysed by 1-deoxy-D-xylulose-5-phosphate synthase: dxs (JEM45_02175).
(2) 1-Deoxy-D-xylulose 5-phosphate <=> 2-C-Methyl-D-erythritol 4-phosphate. 2-C-Methyl-D-erythritol 4-phosphate + NADP+ <=> 1-Deoxy-D-xylulose 5-phosphate + NADPH + H+ (R05688, EC 1.1.1.267). Catalysed by 1-deoxy-D-xylulose-5-phosphate reductoisomerase: JEM45_03595.
(3) 2-C-Methyl-D-erythritol 4-phosphate <=> 4-(Cytidine 5'-diphospho)-2-C-methyl-D-erythritol. 2-C-Methyl-D-erythritol 4-phosphate + CTP <=> 4-(Cytidine 5'-diphospho)-2-C-methyl-D-erythritol + Diphosphate (R05633, EC 2.7.7.60). Catalysed by 2-C-methyl-D-erythritol 4-phosphate cytidylyltransferase: ispD (JEM45_08715).
(4) 4-(Cytidine 5'-diphospho)-2-C-methyl-D-erythritol <=> 2-Phospho-4-(cytidine 5'-diphospho)-2-C-methyl-D-erythritol. 4-(Cytidine 5'-diphospho)-2-C-methyl-D-erythritol + ATP <=> 2-Phospho-4-(cytidine 5'-diphospho)-2-C-methyl-D-erythritol + ADP (R05634, EC 2.7.1.148). Catalysed by 4-diphosphocytidyl-2-C-methyl-D-erythritol kinase: JEM45_08550.
(5) 2-Phospho-4-(cytidine 5'-diphospho)-2-C-methyl-D-erythritol <=> 2-C-Methyl-D-erythritol 2,4-cyclodiphosphate. 2-Phospho-4-(cytidine 5'-diphospho)-2-C-methyl-D-erythritol <=> 2-C-Methyl-D-erythritol 2,4-cyclodiphosphate + CMP (R05637, EC 4.6.1.12). Catalysed by 2-C-methyl-D-erythritol 2,4-cyclodiphosphate synthase: JEM45_08720.
(6) 2-C-Methyl-D-erythritol 2,4-cyclodiphosphate <=> 1-Hydroxy-2-methyl-2-butenyl 4-diphosphate. 2-C-Methyl-D-erythritol 2,4-cyclodiphosphate + 2 Reduced ferredoxin <=> 1-Hydroxy-2-methyl-2-butenyl 4-diphosphate + H2O + 2 Oxidized ferredoxin (R08689, EC 1.17.7.1). Catalysed by (E)-4-hydroxy-3-methylbut-2-enyl-diphosphate synthase: ispG (JEM45_02365). Alternatively: 1-Hydroxy-2-methyl-2-butenyl 4-diphosphate + H2O + Oxidized flavodoxin <=> 2-C-Methyl-D-erythritol 2,4-cyclodiphosphate + Reduced flavodoxin (R10859, EC 1.17.7.3). Catalysed by (E)-4-hydroxy-3-methylbut-2-enyl-diphosphate synthase: ispG.
(7) 1-Hydroxy-2-methyl-2-butenyl 4-diphosphate <=> Isopentenyl diphosphate. 1-Hydroxy-2-methyl-2-butenyl 4-diphosphate + 2 Reduced ferredoxin + 2 H+ <=> Isopentenyl diphosphate + 2 Oxidized ferredoxin + H2O (R05884, EC 1.17.7.4). Catalysed by 4-hydroxy-3-methylbut-2-en-1-yl diphosphate reductase: JEM45_02395.
(8) Isopentenyl diphosphate <=> Dimethylallyl diphosphate. Reaction R01123. No gene is listed for this step.

[Pimeloyl-ACP biosynthesis, BioC-BioH pathway, malonyl-ACP => pimeloyl-ACP (module M00572, partly present)]
(1) Malonyl-[acyl-carrier protein] <=> Malonyl-[acp] methyl ester. Reaction R09543. No gene is listed for this step.
